Caulobacter crescentus CB15 SEED model (ModelSEED/ProjectNotebooks): Inositol catabolism
Organism: Caulobacter vibrioides CB15
8 reactions and 8 genes.

reaction | equation | compartment | EC | gene rule | PMID
rxn00882: myo-Inositol 4-phosphate phosphahydrolase | H2O + Inositol 4-phosphate -> Phosphate + H+ + L-Inositol | cytosol | 3.1.3.25 | peg.3243 | -
rxn00879: myo-Inositol:NAD+ 2-oxidoreductase | NAD + L-Inositol <-> NADH + H+ + 2-Inosose | cytosol | 1.1.1.18 | peg.1289 | -
rxn02007: 2,4,6/3,5-Pentahydroxycyclohexanone hydro-lyase | 2-Inosose -> H2O + DKDI | cytosol | 4.2.1.44 | peg.1293 | -
rxn12147 | H2O + DKDI -> H+ + 5-Deoxy glucuronic acid | cytosol | 3.7.1.-, 3.7.1.22 | peg.1292 | -
rxn12146 | 5-Deoxy glucuronic acid <-> DKH | cytosol | 5.3.1.- | peg.1294 | -
rxn03932: ATP:5-dehydro-2-deoxy-D-gluconate 6-phosphotransferase | ATP + DKH <-> ADP + DKHP | cytosol | 2.7.1.92 | peg.1291 and peg.1294 | -
rxn00883: 1D-myo-Inositol 3-phosphate phosphahydrolase | H2O + Inositol 3-phosphate -> Phosphate + H+ + L-Inositol | cytosol | 3.1.3.25 | peg.3243 | -
rxn00501: 3-Oxopropanoate:NAD+ oxidoreductase (decarboxylating, | NAD + CoA + 3-Oxopropanoate <-> NADH + CO2 + Acetyl-CoA | cytosol | 1.2.1.18 | peg.1295 or peg.2257 | -